Organism: Homo sapiens
Category: Metabolite Pathway / Metabolic

Reactions and transport:
1. NADH + Dihydroxyacetone phosphate + Hydrogen Ion => NAD + Glycerol 3-phosphate; enzyme: Glycerol-3-phosphate dehydrogenase [NAD(+)], cytoplasmic (GPD1)
2. Decanoyl-CoA + Glycerol 3-phosphate => Coenzyme A + LPA(10:0/0:0); enzyme: Glycerol-3-phosphate acyltransferase 1, mitochondrial (GPAM)
3. Isoheptadecanoyl-CoA + LPA(10:0/0:0) => Coenzyme A + PA(10:0/i-17:0); enzyme: 1-acyl-sn-glycerol-3-phosphate acyltransferase alpha (AGPAT1)
4. PA(10:0/i-17:0) + Water => DG(10:0/i-17:0/0:0) + Phosphate; enzyme: Phosphatidate phosphatase LPIN1 (LPIN1)
5. Anteisotridecanoyl-CoA + DG(10:0/i-17:0/0:0) => Coenzyme A + TG(10:0/i-17:0/a-13:0); enzyme: Diacylglycerol O-acyltransferase 1 (DGAT1)

Linked pathways:
Glycolysis via Dihydroxyacetone phosphate

Proteins:
Glycerol-3-phosphate acyltransferase 1, mitochondrial (GPAM, Q9HCL2); Glycerol-3-phosphate dehydrogenase [NAD(+)], cytoplasmic (GPD1, P21695); 1-acyl-sn-glycerol-3-phosphate acyltransferase alpha (AGPAT1, Q99943); Diacylglycerol O-acyltransferase 1 (DGAT1, O75907); Phosphatidate phosphatase LPIN1 (LPIN1, Q14693)

Metabolites:
Anteisotridecanoyl-CoA; Coenzyme A; DG(10:0/i-17:0/0:0); Decanoyl-CoA; Dihydroxyacetone phosphate; Glycerol 3-phosphate; Hydrogen Ion; Isoheptadecanoyl-CoA; LPA(10:0/0:0); NAD; NADH; PA(10:0/i-17:0); Phosphate; TG(10:0/i-17:0/a-13:0); Water

Description:
A triglyceride (TG, triacylglycerol, TAG, or triacylglyceride) is an ester derived from glycerol and three fatty acids. Triglycerides are the main constituents of body fat in humans and other animals, as well as vegetable fat. They are also present in the blood to enable the bidirectional transference of adipose fat and blood glucose from the liver, and are a major component of human skin oils. (Wikipedia) De novo biosynthesis of triglycerides is also known as the phosphatidic acid pathway, and it is mainly associated with the liver and adipose tissue. All membrane-localized enzymes are coloured dark green in the image. First, dihydroxyacetone phosphate (or glycerone phosphate) from glycolysis is used by the cytosolic enzyme glycerol-3-phosphate dehydrogenase [NAD(+)] to synthesize sn-glycerol 3-phosphate. Second, the mitochondrial outer membrane enzyme glycerol-3-phosphate acyltransferase esterifies an acyl-group to the sn-1 position of sn-glycerol 3-phosphate to form 1-acyl-sn-glycerol 3-phosphate (lysophosphatidic acid or LPA). The next three steps are localized to the endoplasmic reticulum membrane. The enzyme 1-acyl-sn-glycerol-3-phosphate acyltransferase converts LPA into phosphatidic acid (1,2-diacyl-sn-glycerol 3-phosphate) by esterifying an acyl-group to the sn-2 position of the glycerol backbone. Next, magnesium-dependent phosphatidate phosphatase catalyzes the conversion of phosphatidic acid into diacylglycerol. Last, the enzyme diacylglycerol O-acyltransferase synthesizes triacylglycerol from diacylglycerol and a fatty acyl-CoA.

References:
PMID 18238778, PMID 21873652, PMID 16214399, PMID 8944226, PMID 24549054, PMID 7772607, PMID 14702039, PMID 17974005

Pathway: De Novo Triacylglycerol Biosynthesis TG(10:0/i-17:0/a-13:0) (SMP0032219, PW033118)